One subsystem of AGORA 1.03 Gordonia rubripertincta NBRC 101908, a genome-scale metabolic model of Gordonia rubripertincta NBRC 101908: 168 reactions and 146 genes (part 2 of 2).

reaction | equation | compartment | EC | gene rule | PMID
8-methyl-trans-non-2-enoyl-ACPNAD+ oxidoreductase (A-specific) | 8-methyl-trans-non-2-enoyl-ACP + H+ + NADH → 8-methyl-nonanoyl-ACP + NAD+ | cytosol | - | g.23931.CDS.107 | -
3-hydroxyacyl-CoA dehydratase (3-hydroxyisobutyryl-CoA) | 2-Methylprop-2-enoyl-CoA + H2O → (S)-3-Hydroxyisobutyryl-CoA | cytosol | 4.2.1.17 | g.23931.CDS.553 or (g.23931.CDS.3823 or g.23931.CDS.2488 or g.23931.CDS.2345 or g.23931.CDS.4220 or g.23931.CDS.3877 or g.23931.CDS.4406 or g.23931.CDS.127 or g.23931.CDS.1477 or g.23931.CDS.3863 or g.23931.CDS.288 or g.23931.CDS.3356 or g.23931.CDS.3408 or g.23931.CDS.633 or g.23931.CDS.3484 or g.23931.CDS.3676 or g.23931.CDS.3889 or g.23931.CDS.3208 or g.23931.CDS.3370 or g.23931.CDS.1126 or g.23931.CDS.1303 or g.23931.CDS.3924 or g.23931.CDS.3644 or g.23931.CDS.72 or g.23931.CDS.1727 or g.23931.CDS.2784 or g.23931.CDS.3372 or g.23931.CDS.3093 or g.23931.CDS.4535 or g.23931.CDS.2236 or g.23931.CDS.1139 or g.23931.CDS.3482) | -
2-Methylprop-2-enoyl-CoA (2-Methylbut-2-enoyl-CoA) | 2-methylcrotonoyl-CoA(4-) + H2O ⇌ (2S,3S)-3-hydroxy-2-methylbutanoyl-CoA(4-) | cytosol | - | (g.23931.CDS.3482 or g.23931.CDS.1139 or g.23931.CDS.2236 or g.23931.CDS.3093 or g.23931.CDS.4535 or g.23931.CDS.3372 or g.23931.CDS.2784 or g.23931.CDS.1727 or g.23931.CDS.72 or g.23931.CDS.3644 or g.23931.CDS.3924 or g.23931.CDS.1303 or g.23931.CDS.3370 or g.23931.CDS.1126 or g.23931.CDS.3208 or g.23931.CDS.3889 or g.23931.CDS.3676 or g.23931.CDS.3484 or g.23931.CDS.633 or g.23931.CDS.3408 or g.23931.CDS.3356 or g.23931.CDS.3863 or g.23931.CDS.288 or g.23931.CDS.1477 or g.23931.CDS.127 or g.23931.CDS.4406 or g.23931.CDS.3877 or g.23931.CDS.4220 or g.23931.CDS.3823 or g.23931.CDS.2345 or g.23931.CDS.2488) or g.23931.CDS.1809 | -
3-hydroxyacyl-CoA dehydrogenase (2-Methylacetoacetyl-CoA) | (2S,3S)-3-hydroxy-2-methylbutanoyl-CoA(4-) + NAD+ ⇌ 2-methylacetoacetyl-CoA(4-) + H+ + NADH | cytosol | 1.1.1.178, 1.1.1.35 | (g.23931.CDS.1809 and (g.23931.CDS.3291 or g.23931.CDS.4190 or g.23931.CDS.3221 or g.23931.CDS.1841 or g.23931.CDS.4507 or g.23931.CDS.2597 or g.23931.CDS.1809 or g.23931.CDS.4484)) or (g.23931.CDS.2597 or g.23931.CDS.1841 or g.23931.CDS.4507 or g.23931.CDS.4484 or g.23931.CDS.1809 or g.23931.CDS.4190 or g.23931.CDS.3291 or g.23931.CDS.3221) | -
fatty-acid--CoA ligase (tetradecanoate) | ATP + CoA + tetradecanoate (n-C14:0) ⇌ AMP + Diphosphate + Tetradecanoyl-CoA (n-C14:0CoA) | cytosol | - | g.23931.CDS.741 or g.23931.CDS.2207 or g.23931.CDS.3761 or g.23931.CDS.1012 or g.23931.CDS.4052 or g.23931.CDS.4594 or g.23931.CDS.246 or g.23931.CDS.2511 or g.23931.CDS.408 or g.23931.CDS.3213 or g.23931.CDS.971 or g.23931.CDS.2054 or g.23931.CDS.2264 or g.23931.CDS.3315 or g.23931.CDS.1983 or g.23931.CDS.732 or g.23931.CDS.3048 or g.23931.CDS.4142 or g.23931.CDS.1749 or g.23931.CDS.2203 or g.23931.CDS.2541 or g.23931.CDS.399 or g.23931.CDS.3034 or g.23931.CDS.2767 or g.23931.CDS.944 or g.23931.CDS.3137 or g.23931.CDS.2915 or g.23931.CDS.1461 or g.23931.CDS.3958 or g.23931.CDS.2468 or g.23931.CDS.3535 or g.23931.CDS.3616 or g.23931.CDS.3792 or g.23931.CDS.3045 or g.23931.CDS.2749 or g.23931.CDS.3758 or g.23931.CDS.3916 or g.23931.CDS.3838 or g.23931.CDS.398 or g.23931.CDS.4075 or g.23931.CDS.2647 or g.23931.CDS.701 or g.23931.CDS.3767 or g.23931.CDS.4797 or g.23931.CDS.3917 or g.23931.CDS.286 or g.23931.CDS.4083 or g.23931.CDS.3846 or g.23931.CDS.4032 or g.23931.CDS.1411 or g.23931.CDS.2390 or g.23931.CDS.497 or g.23931.CDS.163 or g.23931.CDS.1438 or g.23931.CDS.2621 or g.23931.CDS.690 or g.23931.CDS.1351 | -
fatty-acid--CoA ligase (hexadecanoate) | ATP + CoA + Hexadecanoate (n-C16:0) ⇌ AMP + Palmitoyl-CoA (n-C16:0CoA) + Diphosphate | cytosol | 6.2.1.3 | g.23931.CDS.3761 or g.23931.CDS.1012 or g.23931.CDS.741 or g.23931.CDS.2207 or g.23931.CDS.246 or g.23931.CDS.2511 or g.23931.CDS.4052 or g.23931.CDS.4594 or g.23931.CDS.2264 or g.23931.CDS.1983 or g.23931.CDS.3315 or g.23931.CDS.732 or g.23931.CDS.408 or g.23931.CDS.3213 or g.23931.CDS.971 or g.23931.CDS.2054 or g.23931.CDS.2767 or g.23931.CDS.944 or g.23931.CDS.3137 or g.23931.CDS.2915 or g.23931.CDS.4142 or g.23931.CDS.3048 or g.23931.CDS.1749 or g.23931.CDS.2203 or g.23931.CDS.399 or g.23931.CDS.2541 or g.23931.CDS.3034 or g.23931.CDS.2468 or g.23931.CDS.3535 or g.23931.CDS.1461 or g.23931.CDS.3958 or g.23931.CDS.2647 or g.23931.CDS.701 or g.23931.CDS.3767 or g.23931.CDS.3616 or g.23931.CDS.3792 or g.23931.CDS.3045 or g.23931.CDS.2749 or g.23931.CDS.3758 or g.23931.CDS.3916 or g.23931.CDS.3838 or g.23931.CDS.398 or g.23931.CDS.4075 or g.23931.CDS.4083 or g.23931.CDS.3846 or g.23931.CDS.1411 or g.23931.CDS.2390 or g.23931.CDS.4032 or g.23931.CDS.497 or g.23931.CDS.4797 or g.23931.CDS.3917 or g.23931.CDS.286 or g.23931.CDS.163 or g.23931.CDS.2621 or g.23931.CDS.690 or g.23931.CDS.1438 or g.23931.CDS.1351 | -
Fatty-Acid- Coenzyme A Ligase (Hexadecenoate) | ATP + CoA + Hexadecenoate (n-C16:1) ⇌ AMP + Hexadecenoyl-CoA (n-C16:1CoA) + Diphosphate | cytosol | - | g.23931.CDS.2264 or g.23931.CDS.732 or g.23931.CDS.1983 or g.23931.CDS.3315 or g.23931.CDS.408 or g.23931.CDS.971 or g.23931.CDS.2054 or g.23931.CDS.3213 or g.23931.CDS.2767 or g.23931.CDS.944 or g.23931.CDS.3137 or g.23931.CDS.2915 or g.23931.CDS.2203 or g.23931.CDS.3048 or g.23931.CDS.4142 or g.23931.CDS.1749 or g.23931.CDS.3034 or g.23931.CDS.2541 or g.23931.CDS.399 or g.23931.CDS.1012 or g.23931.CDS.3761 or g.23931.CDS.741 or g.23931.CDS.2207 or g.23931.CDS.246 or g.23931.CDS.2511 or g.23931.CDS.4052 or g.23931.CDS.4594 or g.23931.CDS.3846 or g.23931.CDS.4083 or g.23931.CDS.497 or g.23931.CDS.4032 or g.23931.CDS.1411 or g.23931.CDS.2390 or g.23931.CDS.4797 or g.23931.CDS.286 or g.23931.CDS.3917 or g.23931.CDS.163 or g.23931.CDS.1351 or g.23931.CDS.690 or g.23931.CDS.2621 or g.23931.CDS.1438 or g.23931.CDS.2468 or g.23931.CDS.3535 or g.23931.CDS.1461 or g.23931.CDS.3958 or g.23931.CDS.701 or g.23931.CDS.2647 or g.23931.CDS.3767 or g.23931.CDS.3045 or g.23931.CDS.2749 or g.23931.CDS.3792 or g.23931.CDS.3616 or g.23931.CDS.3838 or g.23931.CDS.398 or g.23931.CDS.4075 or g.23931.CDS.3916 or g.23931.CDS.3758 | -
fatty-acid--CoA ligase (octadecanoate) | ATP + CoA + octadecanoate (n-C18:0) ⇌ AMP + Diphosphate + Stearoyl-CoA (n-C18:0CoA) | cytosol | 6.2.1.3 | g.23931.CDS.497 or g.23931.CDS.2390 or g.23931.CDS.4032 or g.23931.CDS.1411 or g.23931.CDS.3846 or g.23931.CDS.4083 or g.23931.CDS.286 or g.23931.CDS.3917 or g.23931.CDS.4797 or g.23931.CDS.1351 or g.23931.CDS.690 or g.23931.CDS.2621 or g.23931.CDS.1438 or g.23931.CDS.163 or g.23931.CDS.3535 or g.23931.CDS.2468 or g.23931.CDS.3958 or g.23931.CDS.1461 or g.23931.CDS.3767 or g.23931.CDS.701 or g.23931.CDS.2647 or g.23931.CDS.4075 or g.23931.CDS.398 or g.23931.CDS.3838 or g.23931.CDS.3916 or g.23931.CDS.3758 or g.23931.CDS.2749 or g.23931.CDS.3045 or g.23931.CDS.3792 or g.23931.CDS.3616 or g.23931.CDS.732 or g.23931.CDS.3315 or g.23931.CDS.1983 or g.23931.CDS.2264 or g.23931.CDS.3213 or g.23931.CDS.971 or g.23931.CDS.2054 or g.23931.CDS.408 or g.23931.CDS.3137 or g.23931.CDS.2915 or g.23931.CDS.2767 or g.23931.CDS.944 or g.23931.CDS.3034 or g.23931.CDS.2541 or g.23931.CDS.399 or g.23931.CDS.2203 or g.23931.CDS.3048 or g.23931.CDS.4142 or g.23931.CDS.1749 or g.23931.CDS.1012 or g.23931.CDS.3761 or g.23931.CDS.2207 or g.23931.CDS.741 or g.23931.CDS.2511 or g.23931.CDS.246 or g.23931.CDS.4594 or g.23931.CDS.4052 | -
fatty-acid--CoA ligase (octadecenoate) | ATP + CoA + octadecenoate (n-C18:1) ⇌ AMP + Octadecenoyl-CoA (n-C18:1CoA) + Diphosphate | cytosol | - | g.23931.CDS.4142 or g.23931.CDS.3048 or g.23931.CDS.1749 or g.23931.CDS.2203 or g.23931.CDS.2541 or g.23931.CDS.399 or g.23931.CDS.3034 or g.23931.CDS.2767 or g.23931.CDS.944 or g.23931.CDS.3137 or g.23931.CDS.2915 or g.23931.CDS.408 or g.23931.CDS.3213 or g.23931.CDS.971 or g.23931.CDS.2054 or g.23931.CDS.2264 or g.23931.CDS.3315 or g.23931.CDS.1983 or g.23931.CDS.732 or g.23931.CDS.4052 or g.23931.CDS.4594 or g.23931.CDS.246 or g.23931.CDS.2511 or g.23931.CDS.741 or g.23931.CDS.2207 or g.23931.CDS.3761 or g.23931.CDS.1012 or g.23931.CDS.163 or g.23931.CDS.2621 or g.23931.CDS.690 or g.23931.CDS.1438 or g.23931.CDS.1351 or g.23931.CDS.4797 or g.23931.CDS.3917 or g.23931.CDS.286 or g.23931.CDS.4083 or g.23931.CDS.3846 or g.23931.CDS.1411 or g.23931.CDS.4032 or g.23931.CDS.2390 or g.23931.CDS.497 or g.23931.CDS.3616 or g.23931.CDS.3792 or g.23931.CDS.3045 or g.23931.CDS.2749 or g.23931.CDS.3758 or g.23931.CDS.3916 or g.23931.CDS.4075 or g.23931.CDS.398 or g.23931.CDS.3838 or g.23931.CDS.2647 or g.23931.CDS.701 or g.23931.CDS.3767 or g.23931.CDS.1461 or g.23931.CDS.3958 or g.23931.CDS.2468 or g.23931.CDS.3535 | -
fatty-acid--CoA ligase (ANTEISO15) | ATP + CoA + Fatty acid (Anteiso-C15:0) ⇌ fa4coa,Anteiso-C15:0 CoA Anteisopentadecanoyl-CoA + AMP + Diphosphate | cytosol | - | g.23931.CDS.3535 or g.23931.CDS.2468 or g.23931.CDS.3958 or g.23931.CDS.1461 or g.23931.CDS.3767 or g.23931.CDS.701 or g.23931.CDS.2647 or g.23931.CDS.3838 or g.23931.CDS.398 or g.23931.CDS.4075 or g.23931.CDS.3758 or g.23931.CDS.3916 or g.23931.CDS.3045 or g.23931.CDS.2749 or g.23931.CDS.3792 or g.23931.CDS.3616 or g.23931.CDS.497 or g.23931.CDS.4032 or g.23931.CDS.1411 or g.23931.CDS.2390 or g.23931.CDS.3846 or g.23931.CDS.4083 or g.23931.CDS.286 or g.23931.CDS.3917 or g.23931.CDS.4797 or g.23931.CDS.1351 or g.23931.CDS.2621 or g.23931.CDS.690 or g.23931.CDS.1438 or g.23931.CDS.163 or g.23931.CDS.1012 or g.23931.CDS.3761 or g.23931.CDS.2207 or g.23931.CDS.741 or g.23931.CDS.2511 or g.23931.CDS.246 or g.23931.CDS.4594 or g.23931.CDS.4052 or g.23931.CDS.732 or g.23931.CDS.3315 or g.23931.CDS.1983 or g.23931.CDS.2264 or g.23931.CDS.971 or g.23931.CDS.2054 or g.23931.CDS.3213 or g.23931.CDS.408 or g.23931.CDS.3137 or g.23931.CDS.2915 or g.23931.CDS.2767 or g.23931.CDS.944 or g.23931.CDS.3034 or g.23931.CDS.399 or g.23931.CDS.2541 or g.23931.CDS.2203 or g.23931.CDS.3048 or g.23931.CDS.1749 or g.23931.CDS.4142 | -
fatty-acid--CoA ligase (ANTEISO17) | ATP + CoA + Fatty acid (Anteiso-C17:0) ⇌ fa12coa,Anteiso-C17:0 CoA Anteisoheptadecanoyl-CoA + AMP + Diphosphate | cytosol | - | g.23931.CDS.2621 or g.23931.CDS.1438 or g.23931.CDS.690 or g.23931.CDS.1351 or g.23931.CDS.163 or g.23931.CDS.1411 or g.23931.CDS.4032 or g.23931.CDS.2390 or g.23931.CDS.497 or g.23931.CDS.4083 or g.23931.CDS.3846 or g.23931.CDS.3917 or g.23931.CDS.286 or g.23931.CDS.4797 or g.23931.CDS.3767 or g.23931.CDS.2647 or g.23931.CDS.701 or g.23931.CDS.3758 or g.23931.CDS.3916 or g.23931.CDS.398 or g.23931.CDS.3838 or g.23931.CDS.4075 or g.23931.CDS.3616 or g.23931.CDS.3792 or g.23931.CDS.3045 or g.23931.CDS.2749 or g.23931.CDS.3535 or g.23931.CDS.2468 or g.23931.CDS.3958 or g.23931.CDS.1461 or g.23931.CDS.3137 or g.23931.CDS.2915 or g.23931.CDS.2767 or g.23931.CDS.944 or g.23931.CDS.2541 or g.23931.CDS.399 or g.23931.CDS.3034 or g.23931.CDS.3048 or g.23931.CDS.4142 or g.23931.CDS.1749 or g.23931.CDS.2203 or g.23931.CDS.3315 or g.23931.CDS.1983 or g.23931.CDS.732 or g.23931.CDS.2264 or g.23931.CDS.2054 or g.23931.CDS.971 or g.23931.CDS.3213 or g.23931.CDS.408 or g.23931.CDS.2511 or g.23931.CDS.246 or g.23931.CDS.4594 or g.23931.CDS.4052 or g.23931.CDS.3761 or g.23931.CDS.1012 or g.23931.CDS.2207 or g.23931.CDS.741 | -
fatty-acid--CoA ligase (ISO14) | ATP + CoA + Fatty acid (Iso-C14:0) ⇌ AMP + fa1coa,Iso-C14:0 CoA Isotetradecanoyl-CoA + Diphosphate | cytosol | - | g.23931.CDS.1983 or g.23931.CDS.3315 or g.23931.CDS.732 or g.23931.CDS.2264 or g.23931.CDS.3213 or g.23931.CDS.971 or g.23931.CDS.2054 or g.23931.CDS.408 or g.23931.CDS.3137 or g.23931.CDS.2915 or g.23931.CDS.2767 or g.23931.CDS.944 or g.23931.CDS.2541 or g.23931.CDS.399 or g.23931.CDS.3034 or g.23931.CDS.1749 or g.23931.CDS.3048 or g.23931.CDS.4142 or g.23931.CDS.2203 or g.23931.CDS.3761 or g.23931.CDS.1012 or g.23931.CDS.2207 or g.23931.CDS.741 or g.23931.CDS.2511 or g.23931.CDS.246 or g.23931.CDS.4594 or g.23931.CDS.4052 or g.23931.CDS.1411 or g.23931.CDS.4032 or g.23931.CDS.2390 or g.23931.CDS.497 or g.23931.CDS.4083 or g.23931.CDS.3846 or g.23931.CDS.3917 or g.23931.CDS.286 or g.23931.CDS.4797 or g.23931.CDS.690 or g.23931.CDS.2621 or g.23931.CDS.1438 or g.23931.CDS.1351 or g.23931.CDS.163 or g.23931.CDS.3535 or g.23931.CDS.2468 or g.23931.CDS.3958 or g.23931.CDS.1461 or g.23931.CDS.3767 or g.23931.CDS.2647 or g.23931.CDS.701 or g.23931.CDS.3758 or g.23931.CDS.3916 or g.23931.CDS.398 or g.23931.CDS.3838 or g.23931.CDS.4075 or g.23931.CDS.3616 or g.23931.CDS.3792 or g.23931.CDS.3045 or g.23931.CDS.2749 | -
fatty-acid--CoA ligase (ISO15) | ATP + CoA + Fatty acid (Iso-C15:0) ⇌ AMP + fa3coa,Iso-C15:0 CoA Isopentadecanoyl-CoA + Diphosphate | cytosol | - | g.23931.CDS.2468 or g.23931.CDS.3535 or g.23931.CDS.1461 or g.23931.CDS.3958 or g.23931.CDS.701 or g.23931.CDS.2647 or g.23931.CDS.3767 or g.23931.CDS.2749 or g.23931.CDS.3045 or g.23931.CDS.3792 or g.23931.CDS.3616 or g.23931.CDS.3838 or g.23931.CDS.398 or g.23931.CDS.4075 or g.23931.CDS.3916 or g.23931.CDS.3758 or g.23931.CDS.3846 or g.23931.CDS.4083 or g.23931.CDS.497 or g.23931.CDS.4032 or g.23931.CDS.2390 or g.23931.CDS.1411 or g.23931.CDS.4797 or g.23931.CDS.286 or g.23931.CDS.3917 or g.23931.CDS.163 or g.23931.CDS.1351 or g.23931.CDS.1438 or g.23931.CDS.2621 or g.23931.CDS.690 or g.23931.CDS.1012 or g.23931.CDS.3761 or g.23931.CDS.741 or g.23931.CDS.2207 or g.23931.CDS.246 or g.23931.CDS.2511 or g.23931.CDS.4052 or g.23931.CDS.4594 or g.23931.CDS.2264 or g.23931.CDS.732 or g.23931.CDS.3315 or g.23931.CDS.1983 or g.23931.CDS.408 or g.23931.CDS.971 or g.23931.CDS.2054 or g.23931.CDS.3213 or g.23931.CDS.944 or g.23931.CDS.2767 or g.23931.CDS.3137 or g.23931.CDS.2915 or g.23931.CDS.2203 or g.23931.CDS.4142 or g.23931.CDS.3048 or g.23931.CDS.1749 or g.23931.CDS.3034 or g.23931.CDS.2541 or g.23931.CDS.399 | -
fatty-acid--CoA ligase (ISO16) | ATP + CoA + Fatty acid (iso-C16:0) ⇌ AMP + fa6coa,Iso-C16:0 CoA Isohexadecanoyl-CoA + Diphosphate | cytosol | - | g.23931.CDS.1983 or g.23931.CDS.3315 or g.23931.CDS.732 or g.23931.CDS.2264 or g.23931.CDS.971 or g.23931.CDS.3213 or g.23931.CDS.2054 or g.23931.CDS.408 or g.23931.CDS.3137 or g.23931.CDS.2915 or g.23931.CDS.944 or g.23931.CDS.2767 or g.23931.CDS.2541 or g.23931.CDS.399 or g.23931.CDS.3034 or g.23931.CDS.1749 or g.23931.CDS.3048 or g.23931.CDS.4142 or g.23931.CDS.2203 or g.23931.CDS.3761 or g.23931.CDS.1012 or g.23931.CDS.2207 or g.23931.CDS.741 or g.23931.CDS.2511 or g.23931.CDS.246 or g.23931.CDS.4594 or g.23931.CDS.4052 or g.23931.CDS.4032 or g.23931.CDS.1411 or g.23931.CDS.2390 or g.23931.CDS.497 or g.23931.CDS.4083 or g.23931.CDS.3846 or g.23931.CDS.3917 or g.23931.CDS.286 or g.23931.CDS.4797 or g.23931.CDS.2621 or g.23931.CDS.1438 or g.23931.CDS.690 or g.23931.CDS.1351 or g.23931.CDS.163 or g.23931.CDS.3535 or g.23931.CDS.2468 or g.23931.CDS.3958 or g.23931.CDS.1461 or g.23931.CDS.3767 or g.23931.CDS.2647 or g.23931.CDS.701 or g.23931.CDS.3758 or g.23931.CDS.3916 or g.23931.CDS.398 or g.23931.CDS.3838 or g.23931.CDS.4075 or g.23931.CDS.3616 or g.23931.CDS.2749 or g.23931.CDS.3045 or g.23931.CDS.3792 | -
fatty-acid--CoA ligase (ISO17) | ATP + CoA + Fatty acid (Iso-C17:0) ⇌ AMP + fa11coa, Iso-C17:0 CoA Isoheptadecanoyl-CoA + Diphosphate | cytosol | - | g.23931.CDS.2207 or g.23931.CDS.741 or g.23931.CDS.3761 or g.23931.CDS.1012 or g.23931.CDS.4594 or g.23931.CDS.4052 or g.23931.CDS.2511 or g.23931.CDS.246 or g.23931.CDS.2054 or g.23931.CDS.971 or g.23931.CDS.3213 or g.23931.CDS.408 or g.23931.CDS.1983 or g.23931.CDS.3315 or g.23931.CDS.732 or g.23931.CDS.2264 or g.23931.CDS.2541 or g.23931.CDS.399 or g.23931.CDS.3034 or g.23931.CDS.3048 or g.23931.CDS.1749 or g.23931.CDS.4142 or g.23931.CDS.2203 or g.23931.CDS.3137 or g.23931.CDS.2915 or g.23931.CDS.2767 or g.23931.CDS.944 or g.23931.CDS.3958 or g.23931.CDS.1461 or g.23931.CDS.3535 or g.23931.CDS.2468 or g.23931.CDS.3916 or g.23931.CDS.3758 or g.23931.CDS.398 or g.23931.CDS.4075 or g.23931.CDS.3838 or g.23931.CDS.3616 or g.23931.CDS.3045 or g.23931.CDS.2749 or g.23931.CDS.3792 or g.23931.CDS.3767 or g.23931.CDS.2647 or g.23931.CDS.701 or g.23931.CDS.3917 or g.23931.CDS.286 or g.23931.CDS.4797 or g.23931.CDS.4032 or g.23931.CDS.2390 or g.23931.CDS.1411 or g.23931.CDS.497 or g.23931.CDS.4083 or g.23931.CDS.3846 or g.23931.CDS.2621 or g.23931.CDS.1438 or g.23931.CDS.690 or g.23931.CDS.1351 or g.23931.CDS.163 | -
3-hydroxyacyl-CoA dehydrogenase (acetoacetyl-CoA) | Acetoacetyl-CoA + H+ + NADH ⇌ (S)-3-hydroxybutanoyl-CoA(4-) + NAD+ | cytosol | 1.1.1.35 | ((g.23931.CDS.4190 or g.23931.CDS.3291 or g.23931.CDS.3221 or g.23931.CDS.2597 or g.23931.CDS.4507 or g.23931.CDS.1841 or g.23931.CDS.4484 or g.23931.CDS.1809) and g.23931.CDS.1809) or (g.23931.CDS.4190 or g.23931.CDS.3291 or g.23931.CDS.3221 or g.23931.CDS.2597 or g.23931.CDS.1841 or g.23931.CDS.4507 or g.23931.CDS.4484 or g.23931.CDS.1809) | -
3-hydroxyacyl-CoA dehydratase (3-hydroxybutanoyl-CoA) | (S)-3-hydroxybutanoyl-CoA(4-) ⇌ crotonoyl-CoA(4-) + H2O | cytosol | 4.2.1.150, 4.2.1.17, 4.2.1.55 | g.23931.CDS.3408 or g.23931.CDS.3356 or g.23931.CDS.633 or g.23931.CDS.3889 or g.23931.CDS.3208 or g.23931.CDS.3484 or g.23931.CDS.3676 or g.23931.CDS.3877 or g.23931.CDS.4220 or g.23931.CDS.3823 or g.23931.CDS.2345 or g.23931.CDS.2488 or g.23931.CDS.4406 or g.23931.CDS.127 or g.23931.CDS.288 or g.23931.CDS.3863 or g.23931.CDS.1477 or g.23931.CDS.2784 or g.23931.CDS.1139 or g.23931.CDS.3482 or g.23931.CDS.3372 or g.23931.CDS.2236 or g.23931.CDS.3093 or g.23931.CDS.4535 or g.23931.CDS.3924 or g.23931.CDS.1126 or g.23931.CDS.3370 or g.23931.CDS.1303 or g.23931.CDS.72 or g.23931.CDS.1727 or g.23931.CDS.3644 | -
3-hydroxyacyl-CoA dehydrogenase (3-oxohexanoyl-CoA) | 3-Oxohexanoyl-CoA + H+ + NADH ⇌ (S)-3-Hydroxyhexanoyl-CoA + NAD+ | cytosol | 1.1.1.211, 1.1.1.35 | ((g.23931.CDS.2597 or g.23931.CDS.4507 or g.23931.CDS.1841 or g.23931.CDS.4484 or g.23931.CDS.1809 or g.23931.CDS.4190 or g.23931.CDS.3291 or g.23931.CDS.3221) and g.23931.CDS.1809) or (g.23931.CDS.4190 or g.23931.CDS.3291 or g.23931.CDS.3221 or g.23931.CDS.2597 or g.23931.CDS.4507 or g.23931.CDS.1841 or g.23931.CDS.4484 or g.23931.CDS.1809) | -
3-hydroxyacyl-CoA dehydrogenase (3-oxooctanoyl-CoA) | 3-Oxooctanoyl-CoA + H+ + NADH ⇌ (S)-3-Hydroxyoctanoyl-CoA + NAD+ | cytosol | 1.1.1.211, 1.1.1.35 | ((g.23931.CDS.3221 or g.23931.CDS.4190 or g.23931.CDS.3291 or g.23931.CDS.4484 or g.23931.CDS.1809 or g.23931.CDS.2597 or g.23931.CDS.1841 or g.23931.CDS.4507) and g.23931.CDS.1809) or (g.23931.CDS.4484 or g.23931.CDS.1809 or g.23931.CDS.2597 or g.23931.CDS.4507 or g.23931.CDS.1841 or g.23931.CDS.3221 or g.23931.CDS.4190 or g.23931.CDS.3291) | -
3-hydroxyacyl-CoA dehydratase (3-hydroxyoctanoyl-CoA) | (S)-3-Hydroxyoctanoyl-CoA ⇌ H2O + trans-Oct-2-enoyl-CoA | cytosol | 4.2.1.17, 4.2.1.74 | g.23931.CDS.288 or g.23931.CDS.3863 or g.23931.CDS.1477 or g.23931.CDS.127 or g.23931.CDS.4406 or g.23931.CDS.3823 or g.23931.CDS.2345 or g.23931.CDS.2488 or g.23931.CDS.3877 or g.23931.CDS.4220 or g.23931.CDS.3676 or g.23931.CDS.3484 or g.23931.CDS.3208 or g.23931.CDS.3889 or g.23931.CDS.633 or g.23931.CDS.3408 or g.23931.CDS.3356 or g.23931.CDS.3644 or g.23931.CDS.1727 or g.23931.CDS.72 or g.23931.CDS.1303 or g.23931.CDS.3370 or g.23931.CDS.1126 or g.23931.CDS.3924 or g.23931.CDS.3093 or g.23931.CDS.2236 or g.23931.CDS.4535 or g.23931.CDS.3372 or g.23931.CDS.3482 or g.23931.CDS.1139 or g.23931.CDS.2784 | -
acyl-CoA dehydrogenase (octanoyl-CoA), reversed | H+ + NADH + trans-Oct-2-enoyl-CoA → NAD+ + Octanoyl-CoA (n-C8:0CoA) | cytosol | - | g.23931.CDS.744 or g.23931.CDS.4209 or g.23931.CDS.1512 or g.23931.CDS.2657 or g.23931.CDS.1191 or g.23931.CDS.953 or g.23931.CDS.1486 or g.23931.CDS.2280 or g.23931.CDS.4304 or g.23931.CDS.1753 or g.23931.CDS.4357 | -
3-hydroxyacyl-CoA dehydrogenase (3-oxodecanoyl-CoA) | 3-Oxodecanoyl-CoA + H+ + NADH ⇌ (S)-3-Hydroxydecanoyl-CoA + NAD+ | cytosol | 1.1.1.211, 1.1.1.35 | ((g.23931.CDS.4507 or g.23931.CDS.1841 or g.23931.CDS.2597 or g.23931.CDS.1809 or g.23931.CDS.4484 or g.23931.CDS.3291 or g.23931.CDS.4190 or g.23931.CDS.3221) and g.23931.CDS.1809) or (g.23931.CDS.3221 or g.23931.CDS.4190 or g.23931.CDS.3291 or g.23931.CDS.4484 or g.23931.CDS.1809 or g.23931.CDS.2597 or g.23931.CDS.4507 or g.23931.CDS.1841) | -
3-hydroxyacyl-CoA dehydratase (3-hydroxydecanoyl-CoA) | (S)-3-Hydroxydecanoyl-CoA ⇌ trans-Dec-2-enoyl-CoA + H2O | cytosol | 4.2.1.17, 4.2.1.74 | g.23931.CDS.3644 or g.23931.CDS.72 or g.23931.CDS.1727 or g.23931.CDS.1126 or g.23931.CDS.3370 or g.23931.CDS.1303 or g.23931.CDS.3924 or g.23931.CDS.3372 or g.23931.CDS.3093 or g.23931.CDS.2236 or g.23931.CDS.4535 or g.23931.CDS.1139 or g.23931.CDS.3482 or g.23931.CDS.2784 or g.23931.CDS.127 or g.23931.CDS.4406 or g.23931.CDS.3863 or g.23931.CDS.288 or g.23931.CDS.1477 or g.23931.CDS.2488 or g.23931.CDS.3823 or g.23931.CDS.2345 or g.23931.CDS.4220 or g.23931.CDS.3877 or g.23931.CDS.3484 or g.23931.CDS.3676 or g.23931.CDS.3889 or g.23931.CDS.3208 or g.23931.CDS.3356 or g.23931.CDS.3408 or g.23931.CDS.633 | -
acyl-CoA dehydrogenase (decanoyl-CoA), reversed | trans-Dec-2-enoyl-CoA + H+ + NADH → Decanoyl-CoA (n-C10:0CoA) + NAD+ | cytosol | - | g.23931.CDS.1191 or g.23931.CDS.1512 or g.23931.CDS.4209 or g.23931.CDS.2657 or g.23931.CDS.744 or g.23931.CDS.4304 or g.23931.CDS.4357 or g.23931.CDS.1753 or g.23931.CDS.1486 or g.23931.CDS.953 or g.23931.CDS.2280 | -
3-hydroxyacyl-CoA dehydrogenase (3-oxododecanoyl-CoA) | 3-Oxododecanoyl-CoA + H+ + NADH ⇌ (S)-3-Hydroxydodecanoyl-CoA + NAD+ | cytosol | 1.1.1.211, 1.1.1.35 | ((g.23931.CDS.1841 or g.23931.CDS.4507 or g.23931.CDS.2597 or g.23931.CDS.1809 or g.23931.CDS.4484 or g.23931.CDS.3291 or g.23931.CDS.4190 or g.23931.CDS.3221) and g.23931.CDS.1809) or (g.23931.CDS.3291 or g.23931.CDS.4190 or g.23931.CDS.3221 or g.23931.CDS.1841 or g.23931.CDS.4507 or g.23931.CDS.2597 or g.23931.CDS.1809 or g.23931.CDS.4484) | -
3-hydroxyacyl-CoA dehydratase (3-hydroxydodecanoyl-CoA) | (S)-3-Hydroxydodecanoyl-CoA ⇌ trans-Dodec-2-enoyl-CoA + H2O | cytosol | 4.2.1.17, 4.2.1.74 | g.23931.CDS.288 or g.23931.CDS.3863 or g.23931.CDS.1477 or g.23931.CDS.127 or g.23931.CDS.4406 or g.23931.CDS.3877 or g.23931.CDS.4220 or g.23931.CDS.3823 or g.23931.CDS.2488 or g.23931.CDS.2345 or g.23931.CDS.3208 or g.23931.CDS.3889 or g.23931.CDS.3676 or g.23931.CDS.3484 or g.23931.CDS.633 or g.23931.CDS.3356 or g.23931.CDS.3408 or g.23931.CDS.72 or g.23931.CDS.1727 or g.23931.CDS.3644 or g.23931.CDS.3924 or g.23931.CDS.1303 or g.23931.CDS.3370 or g.23931.CDS.1126 or g.23931.CDS.3482 or g.23931.CDS.1139 or g.23931.CDS.4535 or g.23931.CDS.2236 or g.23931.CDS.3093 or g.23931.CDS.3372 or g.23931.CDS.2784 | -
acyl-CoA dehydrogenase (dodecanoyl-CoA), reversed | trans-Dodec-2-enoyl-CoA + H+ + NADH → Dodecanoyl-CoA (n-C12:0CoA) + NAD+ | cytosol | - | g.23931.CDS.744 or g.23931.CDS.2657 or g.23931.CDS.4209 or g.23931.CDS.1512 or g.23931.CDS.1191 or g.23931.CDS.1486 or g.23931.CDS.953 or g.23931.CDS.2280 or g.23931.CDS.4304 or g.23931.CDS.1753 or g.23931.CDS.4357 | -
3-hydroxyacyl-CoA dehydrogenase (3-oxotetradecanoyl-CoA) | 3-Oxotetradecanoyl-CoA + H+ + NADH ⇌ (S)-3-Hydroxytetradecanoyl-CoA + NAD+ | cytosol | 1.1.1.211, 1.1.1.35 | (g.23931.CDS.1809 and (g.23931.CDS.1841 or g.23931.CDS.4507 or g.23931.CDS.2597 or g.23931.CDS.1809 or g.23931.CDS.4484 or g.23931.CDS.3291 or g.23931.CDS.4190 or g.23931.CDS.3221)) or (g.23931.CDS.4190 or g.23931.CDS.3291 or g.23931.CDS.3221 or g.23931.CDS.2597 or g.23931.CDS.1841 or g.23931.CDS.4507 or g.23931.CDS.4484 or g.23931.CDS.1809) | -
3-hydroxyacyl-CoA dehydratase (3-hydroxytetradecanoyl-CoA) | (S)-3-Hydroxytetradecanoyl-CoA ⇌ H2O + trans-Tetradec-2-enoyl-CoA | cytosol | 4.2.1.17, 4.2.1.74 | g.23931.CDS.3889 or g.23931.CDS.3208 or g.23931.CDS.3484 or g.23931.CDS.3676 or g.23931.CDS.3408 or g.23931.CDS.3356 or g.23931.CDS.633 or g.23931.CDS.4406 or g.23931.CDS.127 or g.23931.CDS.288 or g.23931.CDS.3863 or g.23931.CDS.1477 or g.23931.CDS.4220 or g.23931.CDS.3877 or g.23931.CDS.2488 or g.23931.CDS.3823 or g.23931.CDS.2345 or g.23931.CDS.1139 or g.23931.CDS.3482 or g.23931.CDS.3372 or g.23931.CDS.2236 or g.23931.CDS.3093 or g.23931.CDS.4535 or g.23931.CDS.2784 or g.23931.CDS.1727 or g.23931.CDS.72 or g.23931.CDS.3644 or g.23931.CDS.3924 or g.23931.CDS.3370 or g.23931.CDS.1126 or g.23931.CDS.1303 | -
acyl-CoA dehydrogenase (tetradecanoyl-CoA), reversed | H+ + NADH + trans-Tetradec-2-enoyl-CoA → NAD+ + Tetradecanoyl-CoA (n-C14:0CoA) | cytosol | - | g.23931.CDS.4357 or g.23931.CDS.1753 or g.23931.CDS.4304 or g.23931.CDS.2280 or g.23931.CDS.953 or g.23931.CDS.1486 or g.23931.CDS.1191 or g.23931.CDS.1512 or g.23931.CDS.4209 or g.23931.CDS.2657 or g.23931.CDS.744 | -
3-hydroxyacyl-CoA dehydrogenase (3-oxohexadecanoyl-CoA) | 3-oxopalmitoyl-CoA(4-) + H+ + NADH ⇌ (S)-3-Hydroxyhexadecanoyl-CoA + NAD+ | cytosol | 1.1.1.211, 1.1.1.35 | (g.23931.CDS.1809 and (g.23931.CDS.1809 or g.23931.CDS.4484 or g.23931.CDS.4507 or g.23931.CDS.1841 or g.23931.CDS.2597 or g.23931.CDS.3221 or g.23931.CDS.3291 or g.23931.CDS.4190)) or (g.23931.CDS.2597 or g.23931.CDS.4507 or g.23931.CDS.1841 or g.23931.CDS.4484 or g.23931.CDS.1809 or g.23931.CDS.4190 or g.23931.CDS.3291 or g.23931.CDS.3221) | -
3-hydroxyacyl-CoA dehydratase (3-hydroxyhexadecanoyl-CoA) | (S)-3-Hydroxyhexadecanoyl-CoA ⇌ H2O + trans-Hexadec-2-enoyl-CoA | cytosol | 4.2.1.17, 4.2.1.74 | g.23931.CDS.3644 or g.23931.CDS.1727 or g.23931.CDS.72 or g.23931.CDS.1303 or g.23931.CDS.3370 or g.23931.CDS.1126 or g.23931.CDS.3924 or g.23931.CDS.2236 or g.23931.CDS.4535 or g.23931.CDS.3093 or g.23931.CDS.3372 or g.23931.CDS.3482 or g.23931.CDS.1139 or g.23931.CDS.2784 or g.23931.CDS.3863 or g.23931.CDS.288 or g.23931.CDS.1477 or g.23931.CDS.4406 or g.23931.CDS.127 or g.23931.CDS.2345 or g.23931.CDS.3823 or g.23931.CDS.2488 or g.23931.CDS.3877 or g.23931.CDS.4220 or g.23931.CDS.3676 or g.23931.CDS.3484 or g.23931.CDS.3208 or g.23931.CDS.3889 or g.23931.CDS.633 or g.23931.CDS.3356 or g.23931.CDS.3408 | -
acyl-CoA dehydrogenase (hexadecanoyl-CoA), irreversible | H+ + trans-Hexadec-2-enoyl-CoA + NADH → NAD+ + Palmitoyl-CoA (n-C16:0CoA) | cytosol | - | g.23931.CDS.4209 or g.23931.CDS.2657 or g.23931.CDS.1512 or g.23931.CDS.744 or g.23931.CDS.1191 or g.23931.CDS.1486 or g.23931.CDS.953 or g.23931.CDS.2280 or g.23931.CDS.4304 or g.23931.CDS.4357 or g.23931.CDS.1753 | -
3-hydroxyadipyl-CoA dehydrogenase (NADH) | (3S)-3-Hydroxyadipyl-CoA + NAD+ → H+ + NADH + 3-Oxoadipyl-CoA | cytosol | 1.1.1.157, 1.1.1.35 | ((g.23931.CDS.4507 or g.23931.CDS.1841 or g.23931.CDS.2597 or g.23931.CDS.1809 or g.23931.CDS.4484 or g.23931.CDS.3291 or g.23931.CDS.4190 or g.23931.CDS.3221) and g.23931.CDS.1809) or (g.23931.CDS.1809 or g.23931.CDS.4484 or g.23931.CDS.1841 or g.23931.CDS.4507 or g.23931.CDS.2597 or g.23931.CDS.3221 or g.23931.CDS.3291 or g.23931.CDS.4190) | -
beta-ketoacyl-ACP synthase | Acetyl-ACP + H+ + Malonyl-[acyl-carrier protein] → acyl carrier protein + Acetoacetyl-ACP + CO2 | cytosol | 2.3.1.-, 2.3.1.179, 2.3.1.180 | (g.23931.CDS.3035 or g.23931.CDS.115) and (g.23931.CDS.4496 or g.23931.CDS.4039) | -
3-oxoacyl-[acyl-carrier-protein] reductase (n-C4:0) | Acetoacetyl-ACP + H+ + NADPH ⇌ (3R)-3-Hydroxyacyl-[acyl-carrier protein] + NADP+ | cytosol | 1.1.1.100 | g.23931.CDS.4307 or g.23931.CDS.2955 or g.23931.CDS.1299 or g.23931.CDS.4384 or g.23931.CDS.507 or g.23931.CDS.4191 or g.23931.CDS.110 or g.23931.CDS.3818 or g.23931.CDS.2466 or g.23931.CDS.1028 or g.23931.CDS.3611 or g.23931.CDS.4487 or g.23931.CDS.1412 or g.23931.CDS.3489 or g.23931.CDS.4048 or g.23931.CDS.256 or g.23931.CDS.835 or g.23931.CDS.3558 or g.23931.CDS.2045 or g.23931.CDS.3536 or g.23931.CDS.1591 or g.23931.CDS.3399 or g.23931.CDS.501 or g.23931.CDS.1880 or g.23931.CDS.4665 or g.23931.CDS.4263 or g.23931.CDS.797 or g.23931.CDS.3453 or g.23931.CDS.3764 or g.23931.CDS.768 or g.23931.CDS.2921 | -
3-hydroxyacyl-[acyl-carrier-protein] dehydratase (n-C4:0) | (3R)-3-Hydroxyacyl-[acyl-carrier protein] → But-2-enoyl-[acyl-carrier protein] + H2O | cytosol | 4.2.1.58 | - | -
enoyl-[acyl-carrier-protein] reductase (NADH) (n-C4:0) | But-2-enoyl-[acyl-carrier protein] + H+ + NADH → Butyryl-ACP (n-C4:0ACP) + NAD+ | cytosol | 2.3.1.- | g.23931.CDS.107 | -
3-oxoacyl-[acyl-carrier-protein] synthase (n-C6:0) | Butyryl-ACP (n-C4:0ACP) + H+ + Malonyl-[acyl-carrier protein] → 3-Oxohexanoyl-[acyl-carrier protein] + acyl carrier protein + CO2 | cytosol | 2.3.1.86 | (g.23931.CDS.4039 or g.23931.CDS.4496) and (g.23931.CDS.115 or g.23931.CDS.3035) | -
3-oxoacyl-[acyl-carrier-protein] reductase (n-C6:0) | 3-Oxohexanoyl-[acyl-carrier protein] + H+ + NADPH ⇌ (R)-3-Hydroxyhexanoyl-[acyl-carrier protein] + NADP+ | cytosol | 1.1.1.100, 2.3.1.-, 2.3.1.85 | g.23931.CDS.3399 or g.23931.CDS.501 or g.23931.CDS.1880 or g.23931.CDS.797 or g.23931.CDS.3453 or g.23931.CDS.3764 or g.23931.CDS.4665 or g.23931.CDS.4263 or g.23931.CDS.768 or g.23931.CDS.2921 or g.23931.CDS.835 or g.23931.CDS.256 or g.23931.CDS.2045 or g.23931.CDS.3558 or g.23931.CDS.1591 or g.23931.CDS.3536 or g.23931.CDS.3818 or g.23931.CDS.2466 or g.23931.CDS.1028 or g.23931.CDS.4487 or g.23931.CDS.3611 or g.23931.CDS.4048 or g.23931.CDS.3489 or g.23931.CDS.1412 or g.23931.CDS.4307 or g.23931.CDS.1299 or g.23931.CDS.2955 or g.23931.CDS.507 or g.23931.CDS.4384 or g.23931.CDS.110 or g.23931.CDS.4191 | -
3-hydroxyacyl-[acyl-carrier-protein] dehydratase (n-C6:0) | (R)-3-Hydroxyhexanoyl-[acyl-carrier protein] → H2O + trans-Hex-2-enoyl-[acyl-carrier protein] | cytosol | 2.3.1.-, 2.3.1.85, 2.3.1.86 | - | -
enoyl-[acyl-carrier-protein] reductase (NADH) (n-C6:0) | H+ + NADH + trans-Hex-2-enoyl-[acyl-carrier protein] → Hexanoyl-ACP (n-C6:0ACP) + NAD+ | cytosol | 2.3.1.- | g.23931.CDS.107 | -
3-oxoacyl-[acyl-carrier-protein] synthase (n-C8:0) | H+ + Hexanoyl-ACP (n-C6:0ACP) + Malonyl-[acyl-carrier protein] → 3-Oxooctanoyl-[acyl-carrier protein] + acyl carrier protein + CO2 | cytosol | 2.3.1.86 | (g.23931.CDS.4496 or g.23931.CDS.4039) and (g.23931.CDS.115 or g.23931.CDS.3035) | -
3-oxoacyl-[acyl-carrier-protein] reductase (n-C8:0) | 3-Oxooctanoyl-[acyl-carrier protein] + H+ + NADPH ⇌ (R)-3-Hydroxyoctanoyl-[acyl-carrier protein] + NADP+ | cytosol | 1.1.1.100, 2.3.1.-, 2.3.1.85 | g.23931.CDS.4191 or g.23931.CDS.110 or g.23931.CDS.4384 or g.23931.CDS.507 or g.23931.CDS.2955 or g.23931.CDS.1299 or g.23931.CDS.4307 or g.23931.CDS.3489 or g.23931.CDS.1412 or g.23931.CDS.4048 or g.23931.CDS.3611 or g.23931.CDS.4487 or g.23931.CDS.1028 or g.23931.CDS.3818 or g.23931.CDS.2466 or g.23931.CDS.3536 or g.23931.CDS.1591 or g.23931.CDS.3558 or g.23931.CDS.2045 or g.23931.CDS.835 or g.23931.CDS.256 or g.23931.CDS.768 or g.23931.CDS.2921 or g.23931.CDS.4263 or g.23931.CDS.4665 or g.23931.CDS.3453 or g.23931.CDS.797 or g.23931.CDS.3764 or g.23931.CDS.501 or g.23931.CDS.1880 or g.23931.CDS.3399 | -
3-hydroxyacyl-[acyl-carrier-protein] dehydratase (n-C8:0) | (R)-3-Hydroxyoctanoyl-[acyl-carrier protein] → H2O + trans-Oct-2-enoyl-[acyl-carrier protein] | cytosol | 2.3.1.-, 2.3.1.85, 2.3.1.86 | - | -
enoyl-[acyl-carrier-protein] reductase (NADH) (n-C8:0) | H+ + NADH + trans-Oct-2-enoyl-[acyl-carrier protein] → NAD+ + Octanoyl-ACP (n-C8:0ACP) | cytosol | 2.3.1.- | g.23931.CDS.107 | -
3-oxoacyl-[acyl-carrier-protein] synthase (n-C10:0) | H+ + Malonyl-[acyl-carrier protein] + Octanoyl-ACP (n-C8:0ACP) → 3-Oxodecanoyl-[acyl-carrier protein] + acyl carrier protein + CO2 | cytosol | 2.3.1.86 | (g.23931.CDS.3035 or g.23931.CDS.115) and (g.23931.CDS.4039 or g.23931.CDS.4496) | -
3-oxoacyl-[acyl-carrier-protein] reductase (n-C10:0) | 3-Oxodecanoyl-[acyl-carrier protein] + H+ + NADPH ⇌ (R)-3-Hydroxydecanoyl-[acyl-carrier protein] + NADP+ | cytosol | 1.1.1.100, 2.3.1.-, 2.3.1.85 | g.23931.CDS.2955 or g.23931.CDS.1299 or g.23931.CDS.4307 or g.23931.CDS.110 or g.23931.CDS.4191 or g.23931.CDS.507 or g.23931.CDS.4384 or g.23931.CDS.4487 or g.23931.CDS.3611 or g.23931.CDS.2466 or g.23931.CDS.3818 or g.23931.CDS.1028 or g.23931.CDS.4048 or g.23931.CDS.1412 or g.23931.CDS.3489 or g.23931.CDS.2045 or g.23931.CDS.3558 or g.23931.CDS.256 or g.23931.CDS.835 or g.23931.CDS.1591 or g.23931.CDS.3536 or g.23931.CDS.3453 or g.23931.CDS.797 or g.23931.CDS.3764 or g.23931.CDS.4263 or g.23931.CDS.4665 or g.23931.CDS.501 or g.23931.CDS.3399 or g.23931.CDS.1880 or g.23931.CDS.768 or g.23931.CDS.2921 | -
3-hydroxyacyl-[acyl-carrier-protein] dehydratase (n-C10:0) | (R)-3-Hydroxydecanoyl-[acyl-carrier protein] → H2O + trans-Dec-2-enoyl-[acyl-carrier protein] | cytosol | 2.3.1.-, 2.3.1.85, 2.3.1.86 | - | -
enoyl-[acyl-carrier-protein] reductase (NADH) (n-C10:0) | H+ + NADH + trans-Dec-2-enoyl-[acyl-carrier protein] → Decanoyl-ACP (n-C10:0ACP) + NAD+ | cytosol | 2.3.1.- | g.23931.CDS.107 | -
3-oxoacyl-[acyl-carrier-protein] synthase (n-C12:0) | Decanoyl-ACP (n-C10:0ACP) + H+ + Malonyl-[acyl-carrier protein] → 3-Oxododecanoyl-[acyl-carrier protein] + acyl carrier protein + CO2 | cytosol | 2.3.1.86 | (g.23931.CDS.115 or g.23931.CDS.3035) and (g.23931.CDS.4039 or g.23931.CDS.4496) | -
3-oxoacyl-[acyl-carrier-protein] reductase (n-C12:0) | 3-Oxododecanoyl-[acyl-carrier protein] + H+ + NADPH ⇌ (R)-3-Hydroxydodecanoyl-[acyl-carrier protein] + NADP+ | cytosol | 1.1.1.100, 2.3.1.-, 2.3.1.85 | g.23931.CDS.1880 or g.23931.CDS.501 or g.23931.CDS.3399 or g.23931.CDS.3453 or g.23931.CDS.797 or g.23931.CDS.3764 or g.23931.CDS.4263 or g.23931.CDS.4665 or g.23931.CDS.768 or g.23931.CDS.2921 or g.23931.CDS.835 or g.23931.CDS.256 or g.23931.CDS.2045 or g.23931.CDS.3558 or g.23931.CDS.1591 or g.23931.CDS.3536 or g.23931.CDS.2466 or g.23931.CDS.3818 or g.23931.CDS.1028 or g.23931.CDS.4487 or g.23931.CDS.3611 or g.23931.CDS.4048 or g.23931.CDS.1412 or g.23931.CDS.3489 or g.23931.CDS.4307 or g.23931.CDS.2955 or g.23931.CDS.1299 or g.23931.CDS.507 or g.23931.CDS.4384 or g.23931.CDS.110 or g.23931.CDS.4191 | -
3-hydroxyacyl-[acyl-carrier-protein] dehydratase (n-C12:0) | (R)-3-Hydroxydodecanoyl-[acyl-carrier protein] → H2O + trans-Dodec-2-enoyl-[acyl-carrier protein] | cytosol | 2.3.1.-, 2.3.1.85, 2.3.1.86 | - | -
enoyl-[acyl-carrier-protein] reductase (NADH) (n-C12:0) | H+ + NADH + trans-Dodec-2-enoyl-[acyl-carrier protein] → Dodecanoyl-ACP (n-C12:0ACP) + NAD+ | cytosol | 2.3.1.- | g.23931.CDS.107 | -
enoyl-[acyl-carrier-protein] reductase (NADPH) (n-C12:0) | H+ + NADPH + trans-Dodec-2-enoyl-[acyl-carrier protein] → Dodecanoyl-ACP (n-C12:0ACP) + NADP+ | cytosol | 2.3.1.86 | g.23931.CDS.2325 or g.23931.CDS.583 | -
enoyl-[acyl-carrier-protein] reductase (NADPH) (n-C10:0) | H+ + NADPH + trans-Dec-2-enoyl-[acyl-carrier protein] → Decanoyl-ACP (n-C10:0ACP) + NADP+ | cytosol | 2.3.1.86 | g.23931.CDS.2325 or g.23931.CDS.583 | -
enoyl-[acyl-carrier-protein] reductase (NADPH) (n-C8:0) | H+ + NADPH + trans-Oct-2-enoyl-[acyl-carrier protein] → NADP+ + Octanoyl-ACP (n-C8:0ACP) | cytosol | 2.3.1.86 | g.23931.CDS.2325 or g.23931.CDS.583 | -
enoyl-[acyl-carrier-protein] reductase (NADPH) (n-C6:0) | H+ + NADPH + trans-Hex-2-enoyl-[acyl-carrier protein] → Hexanoyl-ACP (n-C6:0ACP) + NADP+ | cytosol | 2.3.1.86 | g.23931.CDS.583 or g.23931.CDS.2325 | -
enoyl-[acyl-carrier-protein] reductase (NADPH) (n-C4:0) | But-2-enoyl-[acyl-carrier protein] + H+ + NADPH → Butyryl-ACP (n-C4:0ACP) + NADP+ | cytosol | 2.3.1.86 | g.23931.CDS.2325 or g.23931.CDS.583 | -

Subsystem: Fatty acid synthesis